PWY-8440 in Acutalibacter muris
Subsystem of KB18 (AGStecher/OMM12-Resource), a genome-scale metabolic model of Acutalibacter muris. It holds 16 reactions and 4 genes.

reaction | equation | compartment | EC | gene rule | PMID
rxn01138_c0: Adenosine:phosphate alpha-D-ribosyltransferase | Phosphate + Adenosine ⇌ Ribose 1-phosphate + Adenine | cytosol | 2.4.2.1 | QQR30628_1 | -
rxn01859_c0: Deoxyadenosine:orthophosphate ribosyltransferase | Phosphate + Deoxyadenosine ⇌ Adenine + deoxyribose-1-phosphate | cytosol | 2.4.2.1 | QQR30628_1 | -
rxn01446_c0: Deoxyguanosine:orthophosphate ribosyltransferase | Phosphate + Deoxyguanosine ⇌ deoxyribose-1-phosphate + Guanine | cytosol | 2.4.2.2, 2.4.2.4 | QQR28816_1 or QQR30628_1 | -
rxn01548_c0: guanosine:phosphate alpha-D-ribosyltransferase | Phosphate + Guanosine ⇌ Ribose 1-phosphate + Guanine | cytosol | 2.4.2.1 | QQR30628_1 | -
rxn01358_c0: inosine:phosphate alpha-D-ribosyltransferase | Phosphate + Inosine ⇌ Ribose 1-phosphate + HYXN | cytosol | 2.4.2.1 | QQR30628_1 | -
rxn01985_c0: Deoxyinosine:orthophosphate ribosyltransferase | Phosphate + Deoxyinosine ⇌ deoxyribose-1-phosphate + HYXN | cytosol | 2.4.2.2, 2.4.2.4 | QQR28816_1 or QQR30628_1 | -
rxn01799_c0: deoxyuridine:orthophosphate 2-deoxy-D-ribosyltransferase | Phosphate + Deoxyuridine ⇌ Uracil + deoxyribose-1-phosphate | cytosol | 2.4.2.2, 2.4.2.4 | QQR28816_1 or QQR30628_1 | -
rxn01684_c0: purine-nucleoside:phosphate ribosyltransferase | Phosphate + Nebularine ⇌ Ribose 1-phosphate + Purine | cytosol | 2.4.2.1 | QQR30628_1 | -
rxn01305_c0: 1,2-Ethanediol:NAD+ oxidoreductase | NAD + 1,2-Ethanediol ⇌ H+ + NADH + Glycolaldehyde | cytosol | 1.1.1.77 | QQR29307_1 | -
rxn01615_c0: Propane-1,2-diol:NAD+ oxidoreductase | NAD + 1,2-Propanediol ⇌ H+ + NADH + L-Lactaldehyde | cytosol | 1.1.1.77 | QQR29307_1 | -
rxn01620_c0: L-Fuculose-1-phosphate lactaldehyde-lyase | L-Fuculose1-phosphate ⇌ Glycerone-phosphate + L-Lactaldehyde | cytosol | 4.1.2.17 | QQR29314_1 | -
rxn15317_c0: (S)-Propane-1,2-diol:NAD+ oxidoreductase | NAD + (2S)-propane-1,2-diol ⇌ H+ + NADH + L-Lactaldehyde | cytosol | 1.1.1.77 | QQR29307_1 | -
rxn01646_c0: N-Ribosylnicotinamide:orthophosphate ribosyltransferase | Phosphate + N-Ribosylnicotinamide → H+ + Ribose 1-phosphate + Nicotinamide | cytosol | 2.4.2.1 | QQR30628_1 | -
rxn01647_c0: Nicotinate D-ribonucleoside:orthophosphate ribosyltransferase | Phosphate + Nicotinate D-ribonucleoside → H+ + Ribose 1-phosphate + Niacin | cytosol | 2.4.2.1 | QQR30628_1 | -
rxn01649_c0: Xanthosine:orthophosphate ribosyltransferase | Phosphate + Xanthosine → Ribose 1-phosphate + XAN | cytosol | 2.4.2.1 | QQR30628_1 | -
rxn02209_c0: (R)-Propane-1,2-diol:NAD+ oxidoreductase | NAD + (R)-1,2-Propanediol ⇌ H+ + NADH + D-Lactaldehyde | cytosol | 1.1.1.77 | QQR29307_1 | -

Genes: QQR30628_1, QQR29307_1, QQR28816_1, QQR29314_1